AGORA2 Escherichia coli DEC14B: Terpenoid backbone biosynthesis
Organism: Escherichia coli DEC14B
20 reactions and 16 genes.

- Glyceraldehyde 3-phosphate + proton + Pyruvate → Carbon dioxide + 1-deoxy-D-xylulose 5-phosphate in the cytosol. 1-deoxy-D-xylulose 5-phosphate synthase (EC 4.1.3.37), encoded by 868202.3.602.peg.
- 1-deoxy-D-xylulose 5-phosphate + proton + Nicotinamide adenine dinucleotide phosphate - reduced ⇌ 2-C-methyl-D-erythritol 4-phosphate + Nicotinamide adenine dinucleotide phosphate in the cytosol. 1-deoxy-D-xylulose reductoisomerase, reversible (EC 1.1.1.267), encoded by BE76_RS22205 or WP_000811930.1.
- 2-C-methyl-D-erythritol 4-phosphate + CTP + proton → 4-(cytidine 5-diphospho)-2-C-methyl-D-erythritol + Diphosphate in the cytosol. 2-C-methyl-D-erythritol 4-phosphate cytidylyltransferase (EC 2.7.7.60), encoded by BE76_RS08830 or WP_000246138.1.
- 4-(cytidine 5-diphospho)-2-C-methyl-D-erythritol + ATP → 2-phospho-4-(cytidine 5-diphospho)-2-C-methyl-D-erythritol + ADP + proton in the cytosol. 4-(cytidine 5-diphospho)-2-C-methyl-D-erythritol kinase (EC 2.7.1.148), encoded by BE76_RS16130.
- 2-phospho-4-(cytidine 5-diphospho)-2-C-methyl-D-erythritol → 2-C-methyl-D-erythritol 2,4-cyclodiphosphate + CMP in the cytosol. 2-C-methyl-D-erythritol 2,4-cyclodiphosphate synthase (EC 4.6.1.12), encoded by WP_001219242.1 or BE76_RS08835.
- 2-C-methyl-D-erythritol 2,4-cyclodiphosphate + Nicotinamide adenine dinucleotide - reduced → 1-hydroxy-2-methyl-2-(E)-butenyl 4-diphosphate + Water + Nicotinamide adenine dinucleotide in the cytosol. 2C-methyl-D-erythritol 2,4 cyclodiphosphate dehydratase (EC 1.17.7.1), encoded by BE76_RS10060.
- 1-hydroxy-2-methyl-2-(E)-butenyl 4-diphosphate + proton + Nicotinamide adenine dinucleotide - reduced → Dimethylallyl diphosphate + Water + Nicotinamide adenine dinucleotide in the cytosol. 1-hydroxy-2-methyl-2-(E)-butenyl 4-diphosphate reductase (dmpp) (EC 1.17.1.2), encoded by WP_001166395.1 or BE76_RS22870.
- Aspulvinone E + 2 Dimethylallyl diphosphate ⇌ Aspulvinone H + 2 Diphosphate in the cytosol. Dimethylallyl-diphosphate:aspulvinone-E dimethylallyltransferase, encoded by BE76_RS01945.
- 1-hydroxy-2-methyl-2-(E)-butenyl 4-diphosphate + proton + Nicotinamide adenine dinucleotide phosphate - reduced ⇌ Dimethylallyl diphosphate + Water + Nicotinamide adenine dinucleotide phosphate in the cytosol. 4-hydroxy-3-methylbut-2-enyl diphosphate reductase (NADP), reversible (EC 1.17.1.2), encoded by WP_001166395.1 or BE76_RS22870.
- Dimethylallyl diphosphate + Leachianone G ⇌ Diphosphate + Sophoraflavanone G in the cytosol. dimethylallyl-diphosphate:leachianone-G 2-dimethylallyltransferase, encoded by BE76_RS01005.
- Dimethylallyl diphosphate + Naringenin ⇌ Flavaprenin + Diphosphate in the cytosol. dimethylallyl-diphosphate:naringenin 8-dimethylallyltransferase, encoded by BE76_RS02530.
- 1-hydroxy-2-methyl-2-(E)-butenyl 4-diphosphate + proton + Nicotinamide adenine dinucleotide - reduced → Water + Isopentenyl diphosphate + Nicotinamide adenine dinucleotide in the cytosol. 1-hydroxy-2-methyl-2-(E)-butenyl 4-diphosphate reductase (ipdp) (EC 1.17.1.2), encoded by BE76_RS22870 or WP_001166395.1.
- 2-trans,6-trans,10-trans-geranylgeranyl diphosphate(3-) + Isopentenyl diphosphate → all-trans-Pentaprenyl diphosphate + Diphosphate in the cytosol. geranylgeranyltranstransferase (EC 2.5.1.81), encoded by BE76_RS06485.
- Isopentenyl diphosphate + all-trans-Pentaprenyl diphosphate → all-trans-Hexaprenyl diphosphate + Diphosphate in the cytosol. trans-pentaprenyltranstransferase (EC 2.5.1.90), encoded by BE76_RS06485.
- all-trans-Hexaprenyl diphosphate + Isopentenyl diphosphate → all-trans-Heptaprenyl diphosphate + Diphosphate in the cytosol. trans-hexaprenyltranstransferase (EC 2.5.1.30), encoded by BE76_RS06485.
- all-trans-Heptaprenyl diphosphate + Isopentenyl diphosphate → all-trans-Octaprenyl diphosphate + Diphosphate in the cytosol. all-trans-Heptaprenyltransferase (EC 2.5.1.90), encoded by BE76_RS06485.
- Farnesyl diphosphate + 4 Isopentenyl diphosphate → all-trans-Heptaprenyl diphosphate + 4 Diphosphate in the cytosol. prenyl transferase (EC 2.5.1.30), no gene assigned.
- 1-hydroxy-2-methyl-2-(E)-butenyl 4-diphosphate + proton + Nicotinamide adenine dinucleotide phosphate - reduced → Water + Isopentenyl diphosphate + Nicotinamide adenine dinucleotide phosphate in the cytosol. isopentenyl-diphosphateNAD(P)+ oxidoreductase (EC 1.17.1.2), encoded by BE76_RS22870 or WP_001166395.1.
- Water + O2 + Prenyl-L-cysteine → L-cysteine + Hydrogen peroxide + Prenal in the cytosol. S-prenyl-L-cysteine:oxygen oxidoreductase, encoded by WP_001295196.1.
- 4-hydroxybenzoate + all-trans-Nonaprenyl diphosphate; solanesyl diphosphate ⇌ Nonaprenyl-4-hydroxybenzoate + Diphosphate in the cytosol. solanesyl-diphosphate:4-hydroxybenzoate nonaprenyltransferase, encoded by BE76_RS01945.